Purine metabolism in an organism or community that the file does not name
Subsystem of SRR9205753.asm1 (Gibbons-Lab/2021_microbiome_course_data), a genome-scale metabolic model of an organism or community that the file does not name. It holds 11 reactions and 7 genes.
The model file names no subsystems; reactions are grouped by the subsystem or pathway that their identifiers have in BiGG, VMH, KEGG or MetaCyc, so a group may be only a fragment of its pathway.

- DGDP + H+ + Phosphoenolpyruvate → DGTP + Pyruvate in the cytosol. DGTP:pyruvate 2-O-phosphotransferase, cytosol (EC 2.7.1.40), encoded by k141_63_205. Rhea 30791, 30792; KEGG R01858; MetaNetX MNXR95613.
- ATP + Reduced FMN → DATP + FMN C17H19N4O9P + H2O in the cytosol. ANTDR, encoded by k141_54_28.
- ADP + ATP + 4 H+ → P1,P3-Bis(5-adenosyl) triphosphate + Diphosphate in the cytosol. AP3S, encoded by k141_102_284.
- H2O + P1,P3-Bis(5-adenosyl) triphosphate → ADP + AMP + 5 H+ in the cytosol. TPHAP, no gene assigned.
- Allantoate + H2O ⇌ (-)-Ureidoglycolate + Urea in the cytosol. ATAH_1, no gene assigned.
- ATP + Deoxyguanosine → ADP + DGMP + H+ in the cytosol. Deoxyguanosine kinase (EC 2.7.1.113, 2.7.1.145, 2.7.1.74), encoded by k141_54_12. Rhea 19201, 19202; KEGG R01967; MetaNetX MNXR97323.
- ATP + GTP + 6 H+ → AMP + PppGpp in the cytosol. GDPDPKE, encoded by k141_105_128.
- H2O + PppGpp → GTP + 7 H+ + Diphosphate in the cytosol. PPGPPDPE, encoded by k141_105_128.
- ATP + IDP ⇌ ADP + ITP in the cytosol. Nucleoside diphosphate kinase  ATPIDP (EC 2.7.4.6), encoded by k141_105_221 or k141_91_58. Rhea 30347, 30348; KEGG R00722; MetaNetX MNXR101941.
- Reduced FMN + GTP → DGTP + FMN C17H19N4O9P + H2O in the cytosol. RNTR2_2, encoded by k141_54_28.
- DADP + H+ + Phosphoenolpyruvate → DATP + Pyruvate in the cytosol. DATP:pyruvate O2-phosphotransferase Purine metabolism EC:2.7.1.40, encoded by k141_63_205. Rhea 30727, 30728; KEGG R01138; MetaNetX MNXR97145.

Genes: k141_63_205, k141_54_28, k141_102_284, k141_54_12, k141_105_128, k141_105_221, k141_91_58